One subsystem of AGORA2 Salmonella enterica subsp enterica serovar Enteritidis str CDC 2010K 1729, a genome-scale metabolic model of Salmonella enterica subsp enterica serovar Enteritidis str CDC 2010K 1729, version 2.01: 4 reactions and 3 genes.

- Dimethylallyl diphosphate + Isopentenyl diphosphate → Geranyl diphosphate + Diphosphate in the cytosol. Dimethylallyltranstransferase (EC 2.5.1.1), encoded by unknown gene and SEEE1729_RS29045 and SEEE1729_RS46170 and unknown gene. Rhea 22411; KEGG R01658; MetaNetX MNXR97512.
- Geranyl diphosphate + Isopentenyl diphosphate → Farnesyl diphosphate + Diphosphate in the cytosol. Geranyltranstransferase (EC 2.5.1.10), encoded by unknown gene and SEEE1729_RS29045 and SEEE1729_RS46170 and unknown gene. Rhea 19364; KEGG R02003; MetaNetX MNXR99634.
- Farnesyl diphosphate + Isopentenyl diphosphate → 2-trans,6-trans,10-trans-geranylgeranyl diphosphate(3-) + Diphosphate in the cytosol. Farnesyltranstransferase (EC 2.5.1.29), encoded by SEEE1729_RS46170. MetaNetX MNXR55435.
- Farnesyl diphosphate + Isopentenyl diphosphate → Diphosphate + trans,trans,cis-Geranylgeranyl diphosphate in the cytosol. Farnesyltranstransferase (Trans, Trans, Cis-Geranylgeranyl Diphosphate-Generating) (EC 2.5.1.-), encoded by SEEE1729_RS26420. MetaNetX MNXR99666.

Subsystem: Cholesterol metabolism